EMBL GEMs Enterococcus asini ATCC 700915: genome-scale metabolic model of Enterococcus asini ATCC 700915
Built automatically with CarveMe from the RefSeq genome (Machado et al. 2018, PMID 30192979).

The model has 1179 reactions, 878 metabolites and 547 genes. Metabolites by compartment: cytosol 658, extracellular space 141, periplasm 79.
The model file names no subsystems; reactions are grouped by the subsystem or pathway that their identifiers have in BiGG, VMH, KEGG or MetaCyc, so a group may be only a fragment of its pathway.

Subsystems (reactions, genes):
- Exchange and demand reactions: 142, 0
- Cell Envelope Biosynthesis: 109, 37
- Transport: 88, 91
- Glycerophospholipid metabolism: 80, 9
- Nucleotide Salvage Pathway: 78, 34
- Cofactor and Prosthetic Group Biosynthesis: 73, 53
- Alternate Carbon Metabolism: 69, 58
- Transport, Inner Membrane: 46, 27
- Inorganic Ion Transport and Metabolism: 32, 14
- Transport, extracellular: 30, 14
- Transport, Outer Membrane Porin: 22, 1
- Purine and Pyrimidine Biosynthesis: 21, 21
- Glycolysis / Gluconeogenesis: 21, 29
- Methionine Metabolism: 19, 14
- Valine, leucine, and isoleucine metabolism: 14, 10
- Tyrosine, Tryptophan, and Phenylalanine Metabolism: 14, 13
- Folate Metabolism: 14, 10
- Nucleotides and nucleic acids: 13, 7
- Arginine and proline metabolism: 13, 10
- Threonine and Lysine Metabolism: 13, 14
- Reactions with no subsystem: 13, 11
- Amino acids and related molecules: 12, 9
- Pentose phosphate pathway: 12, 11
- Pyruvate metabolism: 11, 12
- Carbohydrates and related molecules: 11, 9
- Cysteine Metabolism: 10, 9
- Histidine metabolism: 9, 11
- Glycine and Serine Metabolism: 9, 8
- Membrane Metabolism: 9, 0
- Membrane Lipid Metabolism: 8, 5
- Oxidative Phosphorylation: 8, 6
- 4 hydroxyphenylacetate catabolism: 7, 1
- Galactose metabolism: 6, 4
- Methylglyoxal Metabolism: 6, 6
- Sterol Biosynthesis: 6, 3
- Alanine and Aspartate Metabolism: 5, 5
- NAD Metabolism: 5, 4
- Transport, Outer Membrane: 4, 1
- Citric Acid Cycle: 4, 3
- Nucleotide Metabolism: 4, 4
- Nitrogen metabolism: 4, 1
- Starch and sucrose metabolism: 4, 5
- Pyrimidine metabolism: 4, 3
- Glutamate metabolism: 4, 4
- Vitamins and Cofactor Biosynthesis: 4, 3
- Lipopolysaccharide Biosynthesis / Recycling: 4, 0
- Amino Acid Metabolism: 3, 3
- Butanoate metabolism: 3, 1
- Membrane bioenergetics: 3, 2
- Energy Metabolism: 3, 2
- Fatty Acid Metabolism: 3, 0
- Fructose and mannose metabolism: 3, 2
- Anaplerotic Reactions: 3, 4
- Coenzymes and prosthetic groups: 3, 3
- PHAs Metabolism: 2, 0
- Glycerolipid metabolism: 2, 2
- Aromatic Compound degradation: 2, 0
- Purine metabolism: 2, 2
- Folate biosynthesis: 2, 1
- Polyprenyl Metabolism: 2, 1
- Xylan Metabolism: 2, 2
- Glyoxylate and dicarboxylate metabolism: 2, 0
- Calvin cycle/Pentose phosphate pathway: 2, 2
- Sulfur metabolism: 2, 0
- Biomass and maintenance functions: 2, 3
- TCA cycle: 2, 3
- Gluconeogenesis: 2, 1
- Pentose and glucuronate interconversions: 2, 0
- Glycine, serine, alanine, and threonine metabolism: 2, 1
- Aromatic Compounds Degradation, B Ketoadipate pathway: 1, 0
- Benzoate degradation: 1, 1
- Carbohydrate Metabolism: 1, 1
- Vitamins & Cofactor Biosynthesis: 1, 2
- Pyruvate Met: 1, 1
- Nucleotides: 1, 1
- Purine metabolism (De novo): 1, 2
- Stickland Reaction: 1, 0
- Alternate Carbon and Nitrogen source, Amines and Polyamines Metabolism: 1, 0
- Other Amino Acid Metabolism: 1, 1
- UTP/CTP de novo Synthesis: 1, 0
- Respiratory chain: 1, 0
- Fatty acid synthesis: 1, 0
- Phosphate and sulfur: 1, 0
- Glycine, serine and threonine metabolism: 1, 0
- One carbon pool by folate: 1, 0
- Glyoxylate Metabolism: 1, 1
- Glutathione metabolism: 1, 1
- Central Metabolism: 1, 1
- Nicotinate and nicotinamide metabolism: 1, 1
- Respiration: 1, 1
- Pyridoxine Metabolism: 1, 0
- Carbon fixation: 1, 0
- Secondary transporters: 1, 1
- Oxidoreduction of electron transfer metabolites: 1, 0
- SUCC transport: 1, 1
- Lipopolysaccharide biosynthesis: 1, 1
- ATP-driven transport: 1, 5
- Thiamine metabolism: 1, 1
- Tryptophan metabolism: 1, 1
- Aminosugar metabolism: 1, 1

Biomass reaction Biomass reaction: 0.000215957 10-Formyltetrahydrofolate + 0.497466 L-Alanine + 0.000215957 S-Adenosyl-L-methionine + 0.286451 L-Arginine + 0.233442 L-Asparagine + 0.233442 L-Aspartate + 52.4155 ATP + 0.00504062 Calcium + 0.00504062 Chloride + 0.000557809 Coenzyme A + 9.68419e-05 Co2+ + 0.129292 CTP + 0.000686609 Cu2+ + 0.0886878 L-Cysteine + 0.0253397 DATP + 0.0261638 DCTP + 0.0261638 DGTP + 0.0253397 DTTP + 0.000215957 Flavin adenine dinucleotide oxidized + 0.00650293 Fe2+ + 0.00756142 Fe3+ + 0.254849 L-Glutamine + 0.254849 L-Glutamate + 0.59329 Glycine + 0.208303 GTP + 47.0666 H2O + 0.0917461 L-Histidine + 0.281354 L-Isoleucine + 0.189029 Potassium + 0.436303 L-Leucine + 0.332324 L-Lysine + 0.148832 L-Methionine + 0.00840103 Magnesium + 0.000215957 5,10-Methylenetetrahydrofolate + 0.000669178 Mn2+ + 9.68419e-05 Menaquinol 8 + 0.00177318 Nicotinamide adenine dinucleotide + 0.000432883 Nicotinamide adenine dinucleotide phosphate + 0.179414 L-Phenylalanine + 0.214074 L-Proline + 0.000215957 Pyridoxal 5'-phosphate + 0.000215957 Riboflavin + 0.208977 L-Serine + 0.004201 Sulfate + 0.000215957 5,6,7,8-Tetrahydrofolate + 0.000215957 Thiamine diphosphate + 0.245675 L-Threonine + 0.0550478 L-Tryptophan + 0.133541 L-Tyrosine + 0.0968419 Undecaprenyl-diphospho-N-acetylmuramoyl-(N-acetylglucosamine)-L-ala-D-glu-meso-2,6-diaminopimeloyl-D-ala-D-ala + 0.139553 UTP + 0.409798 L-Valine + 0.000330231 Zinc => 52.2462 ADP + 52.2462 H+ + 52.242 Phosphate + 0.749462 Diphosphate